iJR904_aer_gmm_omni (jarlemag/Metabolic-network-analysis): Cell Envelope Biosynthesis
Organism: an organism or community that the file does not name
53 reactions.
The model file names no subsystems; reactions are grouped by the subsystem or pathway that their identifiers have in BiGG, VMH, KEGG or MetaCyc, so a group may be only a fragment of its pathway.

reaction | equation | compartment | EC | gene rule | PMID
D-alanine-D-alanine ligase (reversible) | 2 ala-D(c) + ATP C10H12N5O13P3 <=> ADP C10H12N5O10P2 + D-Alanyl-D-alanine + H+ + Phosphate | cytosol | 6.3.2.4 | - | -
UDP-N-acetylmuramoyl-L-alanyl-D-glutamyl-meso-2,6-diaminopimeloyl-D-alanyl-D-alanine synthetase | D-Alanyl-D-alanine + ATP C10H12N5O13P3 + UDP-N-acetylmuramoyl-L-alanyl-D-gamma-glutamyl-meso-2,6-diaminopimelate => ADP C10H12N5O10P2 + H+ + Phosphate + UDP-N-acetylmuramoyl-L-alanyl-D-glutamyl-meso-2,6-diaminopimeloyl-D-alanyl-D-alanine | cytosol | 6.3.2.10 | - | -
Phospho-N-acetylmuramoyl-pentapeptide-transferase (meso-2,6-diaminopimelate) | Undecaprenyl phosphate + UDP-N-acetylmuramoyl-L-alanyl-D-glutamyl-meso-2,6-diaminopimeloyl-D-alanyl-D-alanine => Undecaprenyl-diphospho-N-acetylmuramoyl-L-alanyl-D-glutamyl-meso-2,6-diaminopimeloyl-D-alanyl-D-alanine + UMP C9H11N2O9P | cytosol | 2.7.8.13 | - | -
UDP-N-acetylglucosamine-N-acetylmuramyl-(pentapeptide)pyrophosphoryl-undecaprenol N-acetylglucosamine transferase | UDP-N-acetyl-D-glucosamine + Undecaprenyl-diphospho-N-acetylmuramoyl-L-alanyl-D-glutamyl-meso-2,6-diaminopimeloyl-D-alanyl-D-alanine => H+ + Undecaprenyl-diphospho-N-acetylmuramoyl-(N-acetylglucosamine)-L-ala-D-glu-meso-2,6-diaminopimeloyl-D-ala-D-ala + UDP C9H11N2O12P2 | cytosol | 2.4.1.227 | - | -
Ethanolamine ammonia-lyase | Ethanolamine => Acetaldehyde + Ammonium | cytosol | 4.3.1.7 | - | -
Glucosamine-1-phosphate N-acetyltransferase | Acetyl-CoA + D-Glucosamine 1-phosphate => N-Acetyl-D-glucosamine 1-phosphate + CoA + H+ | cytosol | 2.3.1.157, 2.3.1.4 | - | -
UDP-N-acetylglucosamine diphosphorylase | N-Acetyl-D-glucosamine 1-phosphate + H+ + UTP C9H11N2O15P3 => Diphosphate + UDP-N-acetyl-D-glucosamine | cytosol | 2.7.7.23 | - | -
UDP-N-acetylglucosamine:undecaprenylphosphate N-acetylglucosamine -1-phosphate transferase | UDP-N-acetyl-D-glucosamine + Undecaprenyl phosphate => UMP C9H11N2O9P + Undecaprenyl diphospho N-acetyl-glucosamine | cytosol | - | - | -
UDP-N-acetyl-D-mannosaminuronic acid transferase | UDP-N-acetyl-D-mannosaminouronate + Undecaprenyl diphospho N-acetyl-glucosamine => H+ + UDP C9H11N2O12P2 + Undecaprenyl-diphospho-N-acetylglucosamine-N-acetylmannosaminuronate | cytosol | 2.4.1.180 | - | -
DTDP-N-4-acetamido-4,6-dideoxy-D-galactose transferase | DTDP-4-acetamido-4,6-dideoxy-D-galactose + Undecaprenyl-diphospho-N-acetylglucosamine-N-acetylmannosaminuronate => DTDP C10H13N2O11P2 + H+ + Undecaprenyl-diphospho N-acetylglucosamine-N-acetylmannosaminuronate-N-acetamido-4,6-dideoxy-D-galactose | cytosol | 2.4.1.325 | - | -
ECA polymerization (Ecoli) | Undecaprenyl-diphospho N-acetylglucosamine-N-acetylmannosaminuronate-N-acetamido-4,6-dideoxy-D-galactose => Enterobacterial common antigen polysaccharide (Ecoli) + H+ + Undecaprenyl diphosphate | cytosol | - | - | -
Undecaprenyl-diphosphatase | H2O + Undecaprenyl diphosphate => H+ + Phosphate + Undecaprenyl phosphate | cytosol | - | - | -
UDP-N-acetylglucosamine 1-carboxyvinyltransferase | Phosphoenolpyruvate + UDP-N-acetyl-D-glucosamine => Phosphate + UDP-N-acetyl-3-O-(1-carboxyvinyl)-D-glucosamine | cytosol | 2.5.1.7 | - | -
UDP-N-acetylenolpyruvoylglucosamine reductase | H+ + NADPH + UDP-N-acetyl-3-O-(1-carboxyvinyl)-D-glucosamine => NADP+ + UDP-N-acetylmuramate | cytosol | 1.3.1.98 | - | -
UDP-N-acetylmuramoyl-L-alanine synthetase | ala-L(c) + ATP C10H12N5O13P3 + UDP-N-acetylmuramate => ADP C10H12N5O10P2 + H+ + Phosphate + UDP-N-acetylmuramoyl-L-alanine | cytosol | 6.3.2.8 | - | -
UDP-N-acetylmuramoyl-L-alanyl-D-glutamate synthetase | ATP C10H12N5O13P3 + glu-D(c) + UDP-N-acetylmuramoyl-L-alanine => ADP C10H12N5O10P2 + H+ + Phosphate + UDP-N-acetylmuramoyl-L-alanyl-D-glutamate | cytosol | 6.3.2.9 | - | -
UDP-N-acetylmuramoyl-L-alanyl-D-glutamyl-meso-2,6-diaminopimelate synthetase | Meso-2,6-Diaminoheptanedioate + ATP C10H12N5O13P3 + UDP-N-acetylmuramoyl-L-alanyl-D-glutamate => ADP C10H12N5O10P2 + H+ + Phosphate + UDP-N-acetylmuramoyl-L-alanyl-D-gamma-glutamyl-meso-2,6-diaminopimelate | cytosol | 6.3.2.13 | - | -
Glucose-1-phosphate thymidylyltransferase | DTTP C10H13N2O14P3 + D-Glucose 1-phosphate + H+ => DTDPglucose + Diphosphate | cytosol | 2.7.7.24 | - | -
DTDPglucose 4,6-dehydratase | DTDPglucose => DTDP-4-dehydro-6-deoxy-D-glucose + H2O | cytosol | 4.2.1.46 | - | -
DTDP-4-amino-4,6-dideoxy-D-glucose transaminase | DTDP-4-dehydro-6-deoxy-D-glucose + glu-L(c) => 2-Oxoglutarate + DTDP-4-amino-4,6-dideoxy-D-galactose | cytosol | 2.6.1.59 | - | -
DTDP-4-amino-4,6-dideoxy-D-glucose acetyltransferase | Acetyl-CoA + DTDP-4-amino-4,6-dideoxy-D-galactose => CoA + DTDP-4-acetamido-4,6-dideoxy-D-galactose + H+ | cytosol | 2.3.1.210 | - | -
DTDP-4-dehydrorhamnose 3,5-epimerase | DTDP-4-dehydro-6-deoxy-D-glucose => DTDP-4-dehydro-6-deoxy-L-mannose | cytosol | 5.1.3.13 | - | -
DTDP-4-dehydrorhamnose reductase | DTDP-4-dehydro-6-deoxy-L-mannose + H+ + NADPH => DTDP-L-rhamnose + NADP+ | cytosol | 1.1.1.133 | - | -
UTP-glucose-1-phosphate uridylyltransferase (irreversible) | D-Glucose 1-phosphate + H+ + UTP C9H11N2O15P3 => Diphosphate + UDPglucose | cytosol | 2.7.7.64, 2.7.7.9 | - | -
Lipopolysaccharide synthesis (Ecoli) | 3 adphep-L,D(c) + 2 CDPethanolamine C11H19N4O11P2 + 3 CMP-3-deoxy-D-manno-octulosonate + KDO(2)-lipid (A) + 2 UDPglucose => 3 ADP C10H12N5O10P2 + 2 CDP C9H12N3O11P2 + 3 CMP C9H12N3O8P + 10 H+ + Lipopolysaccharide (Ecoli) + 2 UDP C9H11N2O12P2 | cytosol | - | - | -
Ethanolamine phosphotransferase | CMP C9H12N3O8P + H+ + 0.02 Phosphatidylethanolamine (ecoli) <=> 0.02 1,2-Diacylglycerol (E.coli) + CDPethanolamine C11H19N4O11P2 | cytosol | 2.7.8.1 | - | -
Diacylglycerol kinase | 0.02 1,2-Diacylglycerol (E.coli) + ATP C10H12N5O13P3 => ADP C10H12N5O10P2 + H+ + 0.02 Phosphatidate (E.coli) | cytosol | - | - | -
Phosphatidate phosphatase | H2O + 0.02 Phosphatidate (E.coli) => 0.02 1,2-Diacylglycerol (E.coli) + Phosphate | cytosol | - | - | -
UDPglucose 6-dehydrogenase | H2O + 2 NAD+ + UDPglucose => 3 H+ + 2 NADH + UDP-D-glucuronate | cytosol | 1.1.1.22 | - | -
Glutamine-fructose-6-phosphate transaminase | D-Fructose 6-phosphate + gln-L(c) => D-Glucosamine 6-phosphate + glu-L(c) | cytosol | 2.6.1.16 | - | -
Phosphoglucosamine mutase | D-Glucosamine 1-phosphate <=> D-Glucosamine 6-phosphate | cytosol | 5.4.2.10 | - | -
Glutamate racemase | glu-D(c) <=> glu-L(c) | cytosol | 5.1.1.3 | - | -
Mannose-1-phosphate guanylyltransferase (GDP) | GDP C10H12N5O11P2 + H+ + D-Mannose 1-phosphate => GDP-D-mannose + Phosphate | cytosol | 2.7.7.22 | - | -
GDP-D-mannose dehydratase | GDP-D-mannose => GDP-4-dehydro-6-deoxy-D-mannose + H2O | cytosol | 4.2.1.47 | - | -
GDP-4-dehydro-6-deoxy-D-mannose epimerase | GDP-4-dehydro-6-deoxy-D-mannose => GDP-4-oxo-L-fucose | cytosol | 5 | - | -
GDP-4-oxo-L-fucose reductase | GDP-4-oxo-L-fucose + H+ + NADPH => GDP-L-fucose + NADP+ | cytosol | 1.1.1.271 | - | -
Myo-inositol 1-phosphatase | H2O + mi1p-D(c) => Myo-Inositol + Phosphate | cytosol | 3.1.3.25 | - | -
Phospholipase A (phosphatidylglycerol) | H2O + 0.02 Phosphatidylglycerol (Ecoli) => 0.02 Acyl-glycerophosphoglycerol (E.coli) + H+ + 0.36 Hexadecanoate (n-C16:0) + 0.07 Hexadecenoate (n-C16:1) + 0.5 Octadecenoate (n-C18:1) + 0.02 Tetradecanoate (n-C14:0) + 0.05 Tetradecenoate (n-C14:1) | cytosol | - | - | -
Lysophospholipase L (acyl-glycerophosphoglycerol) | 0.02 Acyl-glycerophosphoglycerol (E.coli) + H2O => Glycerophosphoglycerol + H+ + 0.36 Hexadecanoate (n-C16:0) + 0.07 Hexadecenoate (n-C16:1) + 0.5 Octadecenoate (n-C18:1) + 0.02 Tetradecanoate (n-C14:0) + 0.05 Tetradecenoate (n-C14:1) | cytosol | - | - | -
Acyl-[acyl-carrier-protein] synthetase  (n-C16:0) | ACP(c) + ATP C10H12N5O13P3 + Hexadecanoate (n-C16:0) => AMP C10H12N5O7P + Palmitoyl-ACP (n-C16:0ACP) + Diphosphate | cytosol | 6.2.1.20 | - | -
Acyl-[acyl-carrier-protein] synthetase  (n-C16:1) | ACP(c) + ATP C10H12N5O13P3 + Hexadecenoate (n-C16:1) => AMP C10H12N5O7P + Cis-hexadec-9-enoyl-[acyl-carrier protein] (n-C16:1) + Diphosphate | cytosol | - | - | -
Acyl-[acyl-carrier-protein] synthetase  (n-C18:1) | ACP(c) + ATP C10H12N5O13P3 + Octadecenoate (n-C18:1) => AMP C10H12N5O7P + Cis-octadec-11-enoyl-[acyl-carrier protein] (n-C18:1) + Diphosphate | cytosol | - | - | -
Acyl-[acyl-carrier-protein] synthetase (n-C14:0) | ACP(c) + ATP C10H12N5O13P3 + Tetradecanoate (n-C14:0) => AMP C10H12N5O7P + Myristoyl-ACP (n-C14:0ACP) + Diphosphate | cytosol | 6.2.1.20 | - | -
Acyl-[acyl-carrier-protein] synthetase  (n-C14:1) | ACP(c) + ATP C10H12N5O13P3 + Tetradecenoate (n-C14:1) => AMP C10H12N5O7P + Diphosphate + Cis-tetradec-7-enoyl-[acyl-carrier protein] (n-C14:1) | cytosol | 6.2.1.20 | - | -
Lysophospholipase L (acyl transfer to phosphatidylglycerol) | 0.02 Acyl-glycerophosphoglycerol (E.coli) + 0.02 Phosphatidylglycerol (Ecoli) => 0.02 Acyl phosphatidylglycerol (E.coli) + Glycerophosphoglycerol | cytosol | - | - | -
Phosphlipase A (phosphatidylethanolamine) | H2O + 0.02 Phosphatidylethanolamine (ecoli) => 0.02 Acyl-glycerophosphoethanolamine (E.coli) + H+ + 0.36 Hexadecanoate (n-C16:0) + 0.07 Hexadecenoate (n-C16:1) + 0.5 Octadecenoate (n-C18:1) + 0.02 Tetradecanoate (n-C14:0) + 0.05 Tetradecenoate (n-C14:1) | cytosol | - | - | -
Lysophospholipase L (acyl-glycerophosphoethanolamine) | 0.02 Acyl-glycerophosphoethanolamine (E.coli) + H2O => Sn-Glycero-3-phosphoethanolamine + H+ + 0.36 Hexadecanoate (n-C16:0) + 0.07 Hexadecenoate (n-C16:1) + 0.5 Octadecenoate (n-C18:1) + 0.02 Tetradecanoate (n-C14:0) + 0.05 Tetradecenoate (n-C14:1) | cytosol | - | - | -
Lysophospholipase L (acyl transfer to phosphatidylglycerol) | 0.02 Acyl-glycerophosphoethanolamine (E.coli) + 0.02 Phosphatidylglycerol (Ecoli) => 0.02 Acyl phosphatidylglycerol (E.coli) + Sn-Glycero-3-phosphoethanolamine | cytosol | - | - | -
Phospholipase A (phosphatidylcholine) | H2O + 0.02 Phosphatidylcholine (E.coli) => 0.02 Acyl-glycerophosphocholine + H+ + 0.36 Hexadecanoate (n-C16:0) + 0.07 Hexadecenoate (n-C16:1) + 0.5 Octadecenoate (n-C18:1) + 0.02 Tetradecanoate (n-C14:0) + 0.05 Tetradecenoate (n-C14:1) | cytosol | - | - | -
Lysophospholipase L (acyl-glycerophosphocholine) | 0.02 Acyl-glycerophosphocholine + H2O => Sn-Glycero-3-phosphocholine + H+ + 0.36 Hexadecanoate (n-C16:0) + 0.07 Hexadecenoate (n-C16:1) + 0.5 Octadecenoate (n-C18:1) + 0.02 Tetradecanoate (n-C14:0) + 0.05 Tetradecenoate (n-C14:1) | cytosol | - | - | -
Lysophospholipase L (acyl transfer to phosphatidylglycerol) | 0.02 Acyl-glycerophosphocholine + 0.02 Phosphatidylglycerol (Ecoli) => 0.02 Acyl phosphatidylglycerol (E.coli) + Sn-Glycero-3-phosphocholine | cytosol | - | - | -
UDP-N-acetyl-D-mannosamine oxidoreductase | H2O + 2 NAD+ + UDP-N-acetyl-D-mannosamine => 3 H+ + 2 NADH + UDP-N-acetyl-D-mannosaminouronate | cytosol | 1.1.1.336 | - | -
UDPgalactopyranose mutase | UDPgalactose => UDP-D-galacto-1,4-furanose | cytosol | 5.4.99.9 | - | -